A KEGG organism pathway
Organism: Ehrlichia ruminantium Welgevonden (South Africa) (Prokaryotes > Bacteria > Alphaproteobacteria > Ehrlichia)
Genes are placed on KEGG's reference pathway by orthology. The organism may not use every step.

Reactions:
Shikimate 3-phosphate <=> 5-O-(1-Carboxyvinyl)-3-phosphoshikimate. Phosphoenolpyruvate + Shikimate 3-phosphate <=> Orthophosphate + 5-O-(1-Carboxyvinyl)-3-phosphoshikimate (R03460, EC 2.5.1.19). Catalysed by 3-phosphoshikimate 1-carboxyvinyltransferase: aroE (Erum1880).
Phenylpyruvate <=> L-Phenylalanine. L-Phenylalanine + 2-Oxoglutarate <=> Phenylpyruvate + L-Glutamate (R00694, EC 2.6.1.1). Catalysed by aspartate aminotransferase: aatA (Erum3490).
3-(4-Hydroxyphenyl)pyruvate <=> L-Tyrosine. L-Tyrosine + 2-Oxoglutarate <=> 3-(4-Hydroxyphenyl)pyruvate + L-Glutamate (R00734, EC 2.6.1.1). Catalysed by aspartate aminotransferase: aatA.

This pathway is Phenylalanine, tyrosine and tryptophan biosynthesis - Ehrlichia ruminantium Welgevonden (South Africa).
KEGG pathway eru00400
Class: Metabolism > Amino acid metabolism
